One subsystem of matlab_r5 (LabFisUFV/lista-GEM), a genome-scale metabolic model of Rhodotorula toruloides: 4 reactions and 4 genes.

- acetyl-CoA + ATP + bicarbonate → ADP + H+ + malonyl-CoA + phosphate in the cytoplasm. acetyl-CoA carboxylase, reaction (EC 6.3.4.14), encoded by RHTO_02161 and RHTO_02004. Identified from homology to Yarrowia lipolytica
- 8-amino-7-oxononanoate + S-adenosyl-L-methionine ⇌ 7,8-diaminononanoate + S-adenosyl-4-methylthio-2-oxobutanoate in the cytoplasm. adenosylmethionine-8-amino-7-oxononanoate transaminase (EC 2.6.1.62), encoded by RHTO_02358. Identified from homology, manual curation
- dethiobiotin + polysulphur ⇌ biotin + 2 H+ in the cytoplasm. biotin synthase (EC 2.8.1.6), encoded by RHTO_00205. Included by getModelFromHomology
- ATP + biotin + H+ → biotinyl-5'-AMP + diphosphate in the cytoplasm. biotin-[acetyl-CoA-carboxylase] ligase (EC 6.3.4.-, 6.3.4.10, 6.3.4.11, 6.3.4.15, 6.3.4.9), encoded by RHTO_02161. Included by getModelFromHomology

Subsystem: Biotin metabolism